Phenylalanine, tyrosine and tryptophan biosynthesis in an organism or community that the file does not name
Subsystem of 1496.5105.PATRIC.KEGGprot.bhi (csbl/cdifficile_diet_interactions), a genome-scale metabolic model of an organism or community that the file does not name. It holds 15 reactions and 21 genes.
The model file names no subsystems; reactions are grouped by the subsystem or pathway that their identifiers have in BiGG, VMH, KEGG or MetaCyc, so a group may be only a fragment of its pathway.
Identifiers like cdf:CD630_27080 are KEGG genes, often of other species, which seem to stand in for this genome's matching genes.

- Shikimate + NADP <=> 3-Dehydroshikimate + NADPH + H+ in the cytosol. Shikimate 5-Dehydrogenase (EC 1.1.1.25, 1.1.1.282), encoded by cdf:CD630_27080 or fpla:A4U99_01790 or cdf:CD630_18370 or ptp:RCA23_c30470.
- 5-Dehydroquinate <=> H2O + 3-Dehydroshikimate in the cytosol. 3-DEHYDROQUINATE-DEHYDRATASE-RXN (EC 4.2.1.10), encoded by cdf:CD630_22170.
- Oxaloacetate + Pretyrosine <=> Prephenate + L-Aspartate in the cytosol. L-arogenate:2-oxoglutarate aminotransferase (EC 2.6.1.57, 2.6.1.78), encoded by cdf:CD630_23820 or mdv:C5Q96_00430.
- H+ + Prephenate => H2O + CO2 + Phenylpyruvate in the cytosol. Prephenate Dehydratase (EC 4.2.1.51, 4.2.1.91), encoded by alq:C7Y71_000395 or bbay:A4V04_08065 or cdf:CD630_18360 or fva:FV113G1_16900.
- NAD + Prephenate => NADH + CO2 + p-hydroxyphenylpyruvate in the cytosol. Prephenate Dehydrogenase (EC 1.3.1.12), encoded by cdf:CD630_18390.
- H+ + Pretyrosine => H2O + CO2 + L-Phenylalanine in the cytosol. L-Arogenate hydro-lyase (decarboxylating) (EC 4.2.1.51, 4.2.1.91), encoded by alq:C7Y71_000395 or bbay:A4V04_08065 or cdf:CD630_18360 or fva:FV113G1_16900.
- H2O + Phosphoenolpyruvate + D-Erythrose4-phosphate => Phosphate + DAHP in the cytosol. Dahpsyn-Rxn.N (EC 2.5.1.54, 4.1.2.15), encoded by cdf:CD630_18320 or cdf:CD630_14530.
- DAHP => 5-Dehydroquinate + Phosphate in the cytosol. 3-Dehydroquinate-Synthase-Rxn.D (EC 4.2.3.4), encoded by cdf:CD630_18330.
- ATP + Shikimate <=> ADP + H+ + 3-phosphoshikimate in the cytosol. ATP:shikimate 3-phosphotransferase (EC 2.7.1.71), encoded by cdf:CD630_18380.
- 3-phosphoshikimate + Phosphoenolpyruvate => 5-O--1-Carboxyvinyl-3-phosphoshikimate + Phosphate in the cytosol. 3-Phosphoshikimate 1-Carboxyvinyltransferase (EC 2.5.1.19), encoded by cdf:CD630_18340.
- 5-O--1-Carboxyvinyl-3-phosphoshikimate => Phosphate + Chorismate in the cytosol. Chorismate Synthase (EC 4.2.3.5), encoded by cdf:CD630_18350.
- L-Glutamine + Chorismate => Anthranilate + Pyruvate + L-Glutamate + H+ in the cytosol. ANS (EC 4.1.3.27), encoded by sen:SACE_5354 or bba:Bd0234.
- Anthranilate + PRPP => N-5-phosphoribosyl-anthranilate + PPi + H+ in the cytosol. ANPRT (EC 2.4.2.18), encoded by daa:AKL17_1428.
- NH3 + Chorismate => H2O + Pyruvate + H+ + Anthranilate in the cytosol. Chorismate Pyruvate-Lyase (Amino-Accepting; Anthranilate-Forming) (EC 4.1.3.27), encoded by sen:SACE_5354 or bba:Bd0234.
- Chorismate => Prephenate in the cytosol. Chorismate Mutase (EC 5.4.99.5), encoded by cdf:CD630_18360.

Genes: cdf:CD630_27080, fpla:A4U99_01790, cdf:CD630_18370, ptp:RCA23_c30470, sen:SACE_5354, bba:Bd0234, cdf:CD630_23820, mdv:C5Q96_00430, alq:C7Y71_000395, bbay:A4V04_08065, cdf:CD630_18360, fva:FV113G1_16900, daa:AKL17_1428, cdf:CD630_18330, cdf:CD630_18340, cdf:CD630_18390, cdf:CD630_18320, cdf:CD630_14530, cdf:CD630_18350, cdf:CD630_18380, cdf:CD630_22170